One subsystem of B_producta (DriesClose/Validation-PaRMMoSaHN), a genome-scale metabolic model of an organism or community that the file does not name: 3 reactions.

- ATP + CoA + Acetate => PPi + H+ + AMP + Acetyl-CoA in the cytosol. Acetate:CoA ligase (AMP-forming) (EC 6.2.1.1), no gene assigned.
- ATP + Acetate => PPi + Acetyl adenylate in the cytosol. ATP:acetate adenylyltransferase (EC 6.2.1.1), no gene assigned.
- CoA + Acetyl adenylate => H+ + AMP + Acetyl-CoA in the cytosol. acetyl adenylate:CoA acetyltransferase (EC 6.2.1.1), no gene assigned.

Subsystem: lupulone and humulone biosynthesis